# Cardiolipin Biosynthesis CL(a-15:0/a-17:0/a-17:0/i-17:0) (SMP0366730)

Organism: Homo sapiens
Category: Metabolite Pathway / Metabolic

## Description
Cardiolipin (CL) is an important component of the inner mitochondrial membrane where it constitutes about 20% of the total lipid composition. It is essential for the optimal function of numerous enzymes that are involved in mitochondrial energy metabolism (Wikipedia). Cardiolipin biosynthesis occurs mainly in the mitochondria, but there also exists an alternative synthesis route for CDP-diacylglycerol that takes place in the endoplasmic reticulum. This second route may supplement this pathway. All membrane-localized enzymes are coloured dark green in the image. First, dihydroxyacetone phosphate (or glycerone phosphate) from glycolysis is used by the cytosolic enzyme glycerol-3-phosphate dehydrogenase [NAD(+)] to synthesize sn-glycerol 3-phosphate. Second, the mitochondrial outer membrane enzyme glycerol-3-phosphate acyltransferase esterifies an acyl-group to the sn-1 position of sn-glycerol 3-phosphate to form 1-acyl-sn-glycerol 3-phosphate (lysophosphatidic acid or LPA). Third, the enzyme 1-acyl-sn-glycerol-3-phosphate acyltransferase converts LPA into phosphatidic acid (PA or 1,2-diacyl-sn-glycerol 3-phosphate) by esterifying an acyl-group to the sn-2 position of the glycerol backbone. PA is then transferred to the inner mitochondrial membrane to continue cardiolipin synthesis. Fourth, magnesium-dependent phosphatidate cytidylyltransferase catalyzes the conversion of PA into CDP-diacylglycerol. Fifth, CDP-diacylglycerol--glycerol-3-phosphate 3-phosphatidyltransferase synthesizes phosphatidylglycerophosphate (PGP). Sixth, phosphatidylglycerophosphatase and protein-tyrosine phosphatase dephosphorylates PGP to form phosphatidylglycerol (PG). Last, cardiolipin synthase catalyzes the synthesis of cardiolipin by transferring a phosphatidyl group from a second CDP-diacylglycerol to PG. It requires a divalent metal cation cofactor.

## Reactions among these elements
1. Dihydroxyacetone phosphate + NADH => Glycerol 3-phosphate + NAD; catalysed by Glycerol-3-phosphate dehydrogenase [NAD(+)], cytoplasmic (GPD1)

## Proteins
Glycerol-3-phosphate dehydrogenase [NAD(+)], cytoplasmic (GPD1, P21695); 1-Acyl-sn-glycerol-3-phosphate acyltransferase epsilon (AGPAT5, Q9NUQ2); Phosphatidate cytidylyltransferase 2 (CDS2, O95674); CDP-diacylglycerol--glycerol-3-phosphate 3-phosphatidyltransferase, mitochondrial (PGS1, Q32NB8); Phosphatidylglycerophosphatase and protein-tyrosine phosphatase 1 (PTPMT1, Q8WUK0); Cardiolipin synthase (CRLS1, Q9UJA2); Glycerol-3-phosphate acyltransferase

## Genes in the diagram
GPAM

## Metabolites
Anteisoheptadecanoyl-CoA; Anteisopentadecanoyl-CoA; CDP-DG(a-15:0/a-17:0); CDP-DG(a-17:0/i-17:0); Coenzyme A; Cytidine monophosphate; Cytidine triphosphate; Dihydroxyacetone phosphate; Glycerol 3-phosphate; Hydrogen Ion; NAD; NADH; PG(16:0/16:0); Phosphate; Pyrophosphate; Water

## References
PMID 16678169, PMID 21173190, PMID 22409430, PMID 16460752, PMID 24549054, PMID 7772607, PMID 14702039, PMID 17974005